One subsystem of PlantCoreMetabolism v1.3.0 (Toepfer-Lab/Metabolic_Plasticity_C4), a genome-scale metabolic model of an organism or community that the file does not name: 7 reactions.

- ACETYL-GLU + 0.1 H+ + ATP → N-ACETYL-GLUTAMYL-P + ADP in the plastid. ACETYLGLUTKIN-RXN:Acetylglutamate kinase (EC 2.7.2.8), no gene assigned.
- H+ + N-ACETYL-GLUTAMYL-P + NADPH → NADP + Pi + CPD-469 in the plastid. N-ACETYLGLUTPREDUCT-RXN:N-acetyl-γ-glutamyl-phosphate reductase (EC 1.2.1.38), no gene assigned.
- L-Glutamate + CPD-469 → N-ALPHA-ACETYLORNITHINE + 2-KETOGLUTARATE in the plastid. ACETYLORNTRANSAM-RXN:Acetylornithine aminotransferase (EC 2.6.1.11), no gene assigned.
- L-Glutamate + N-ALPHA-ACETYLORNITHINE → ACETYL-GLU + L-ORNITHINE in the plastid. GLUTAMATE-N-ACETYLTRANSFERASE-RXN:Glutamate N-acetyltransferase (EC 2.3.1.35), no gene assigned.
- L-ORNITHINE + CARBAMOYL-P ⇌ H+ + Pi + L-CITRULLINE in the plastid. ORNCARBAMTRANSFER-RXN:Ornithine carbamoyltransferase (EC 2.1.3.3), no gene assigned.
- L-ASPARTATE + L-CITRULLINE + ATP → 1.55 H+ + AMP + L-ARGININO-SUCCINATE + PPi in the plastid. ARGSUCCINSYN-RXN:argininosuccinate synthetase (EC 6.3.4.5), no gene assigned.
- L-ARGININO-SUCCINATE → 0.07 H+ + Fumarate + L-Arginine in the plastid. ARGSUCCINLYA-RXN:Argininosuccinate lyase (EC 4.3.2.1), no gene assigned.

Subsystem: argininebiosynthesisII(acetylcycle)